Path2Models BMID000000141895: Chlorocyclohexane and chlorobenzene degradation
Organism: Acinetobacter baumannii (strain 1656-2)
13 reactions and 4 genes.
The model assigns no subsystems; reactions are grouped by the KEGG pathway of their KEGG reaction, so a group may be only a fragment of its pathway. Arrows are two-way because the pipeline did not curate directions.

1. 4-carboxymethylenebut-2-en-4-olide lactonohydrolase (MNXR60298_i), EC 3.1.1.45
   H2O + trans-dienelactone ⇌ H(+) + maleylacetate  (intracellular)
   Genes: ABK1_2236

2. 4-Carboxymethylenebut-2-en-4-olide lactonohydrolase (MNXR10798_i), EC 3.1.1.45
   H2O + 4-carboxylatomethylenebut-2-en-4-olide ⇌ H(+) + maleylacetate  (intracellular)
   Genes: ABK1_2236

3. catechol:oxygen 1,2-oxidoreductase (MNXR16933_i), EC 1.13.11.1
   2 H(+) + 2-chloro-cis,cis-muconate(2-) ⇌ 3-chlorocatechol + dioxygen  (intracellular)
   Genes: ABK1_2425

4. catechol:oxygen 1,2-oxidoreductase (MNXR60295_i), EC 1.13.11.1
   H(+) + 2,3,5-trichloro-cis,cis-muconate(2-) ⇌ dioxygen + 3,4,6-trichlorocatechol  (intracellular)
   Genes: ABK1_2425

5. benzene,NADH:oxygene 1,2-oxidoreductase (MNXR7517_i), EC 1.14.12.3
   H(+) + NADH(2-) + benzene + dioxygen ⇌ cis-1,2-dihydrobenzene-1,2-diol + NAD(+)  (intracellular)
   Genes: ABK1_0936

6. R05446 (MNXR16113_i), EC 1.14.13.-
   H2O + Cl(-) + 5-chlorohydroxyquinol + 2 NAD(+) ⇌ H(+) + 2 NADH(2-) + 2,5-dichloro-p-quinol + dioxygen  (intracellular)
   Genes: ABK1_0936

7. R04258 (MNXR15616_i), EC 1.13.11.1
   2 H(+) + 3-chloro-cis,cis-muconate(2-) ⇌ 4-chlorocatechol + dioxygen  (intracellular)
   Genes: ABK1_2425

8. tetrachlorocatechol:oxygen 1,2-oxidoreductase (MNXR61044_i), EC 1.13.11.1
   H(+) + tetrachloro-cis,cis-muconate(2-) ⇌ dioxygen + tetrachlorocatechol  (intracellular)
   Genes: ABK1_2425

9. 4-carboxymethylenebut-2-en-4-olide lactonohydrolase (MNXR60296_i), EC 3.1.1.45
   H2O + 2,5-dichloro-trans-dienelactone ⇌ H(+) + 2,5-dichloro-4-oxohex-2-enedioate(2-)  (intracellular)
   Genes: ABK1_2236

10. R05511 (MNXR16163_i), EC 3.1.1.45
   H2O + cis-2-chloro-4-carboxylatomethylenebut-2-en-1,4-olide ⇌ H(+) + 2-chloromaleylacetate  (intracellular)
   Genes: ABK1_2236

11. R05390 (MNXR16060_i), EC 5.5.1.1
   H(+) + 3-chloro-cis,cis-muconate(2-) ⇌ CO(2) + Cl(-) + protoanemonin  (intracellular)
   Genes: ABK1_2423

12. Protoanemonin lactonohydrolase (MNXR41907_i), EC 3.1.1.45
   H2O + protoanemonin ⇌ H(+) + cis-Acetylacrylate  (intracellular)
   Genes: ABK1_2236

13. 2,3,5-trichlorodienelactone lactonohydrolase (MNXR61046_i), EC 3.1.1.45
   H2O + 2,3,5-Trichlorodienelactone ⇌ H(+) + 2,3,5-trichloromaleylacetic acid  (intracellular)
   Genes: ABK1_2236